Transport reactions in Homo sapiens (part 7 of 22)
Subsystem of blankName (saracardoso/Metabolic_Models), a genome-scale metabolic model of Homo sapiens. It holds 4034 reactions and 586 genes.

917. MAR05881
   citrulline [cytosol] + Na+ [extracellular] + proline [extracellular] -> citrulline [extracellular] + Na+ [cytosol] + proline [cytosol]
   Genes: SLC7A6
   Evidence: PMID 14770309, 14770310
   MetaNetX MNXR105877

918. MAR05982
   asparagine [cytosol] + citrulline [extracellular] -> asparagine [extracellular] + citrulline [cytosol]
   Genes: SLC7A9 and SLC7A6 and SLC3A1
   Evidence: PMID 14770309, 14770310
   MetaNetX MNXR105976 Closed in the default model.

919. MAR05891
   citrulline [cytosol] + Na+ [extracellular] + valine [extracellular] -> citrulline [extracellular] + Na+ [cytosol] + valine [cytosol]
   Genes: SLC7A6
   Evidence: PMID 14770309, 14770310
   MetaNetX MNXR105887

920. MAR05983
   citrulline [extracellular] + valine [cytosol] -> citrulline [cytosol] + valine [extracellular]
   Genes: SLC7A9 and SLC7A6 and SLC3A1
   Evidence: PMID 14770309, 14770310
   MetaNetX MNXR105977 Closed in the default model.

921. MAR05896
   citrulline [cytosol] + Na+ [extracellular] + threonine [extracellular] -> citrulline [extracellular] + Na+ [cytosol] + threonine [cytosol]
   Genes: SLC7A6
   Evidence: PMID 14770309, 14770310
   MetaNetX MNXR105892

922. MAR05984
   citrulline [extracellular] + threonine [cytosol] -> citrulline [cytosol] + threonine [extracellular]
   Genes: SLC7A9 and SLC7A6 and SLC3A1
   Evidence: PMID 14770309, 14770310
   MetaNetX MNXR105978 Closed in the default model.

923. MAR05901
   citrulline [cytosol] + homoserine [extracellular] + Na+ [extracellular] -> citrulline [extracellular] + homoserine [cytosol] + Na+ [cytosol]
   Genes: SLC7A6
   Evidence: PMID 14770309, 14770310
   MetaNetX MNXR105897

924. MAR05985
   citrulline [extracellular] + homoserine [cytosol] -> citrulline [cytosol] + homoserine [extracellular]
   Genes: SLC7A9 and SLC7A6 and SLC3A1
   Evidence: PMID 14770309, 14770310
   MetaNetX MNXR105979 Closed in the default model.

925. MAR05906
   citrulline [cytosol] + isoleucine [extracellular] + Na+ [extracellular] -> citrulline [extracellular] + isoleucine [cytosol] + Na+ [cytosol]
   Genes: SLC7A6
   Evidence: PMID 14770309, 14770310
   MetaNetX MNXR105902

926. MAR05986
   citrulline [extracellular] + isoleucine [cytosol] -> citrulline [cytosol] + isoleucine [extracellular]
   Genes: SLC7A9 and SLC7A6 and SLC3A1
   Evidence: PMID 14770309, 14770310
   MetaNetX MNXR105980 Closed in the default model.

927. MAR06305
   citrulline [cytosol] + H+ [cytosol] + lysine [mitochondria] -> citrulline [mitochondria] + H+ [mitochondria] + lysine [cytosol]
   Genes: SLC25A2
   Evidence: PMID 14598172
   MetaNetX MNXR106278 Closed in the default model.

928. MAR06306
   citrulline [mitochondria] + lysine [cytosol] + H+ [inner mitochondria] -> citrulline [cytosol] + H+ [mitochondria] + lysine [mitochondria]
   Genes: SLC25A2
   Evidence: PMID 14598172
   MetaNetX MNXR106289 Closed in the default model.

929. MAR06315
   citrulline [cytosol] + histidine [mitochondria] + H+ [inner mitochondria] -> citrulline [mitochondria] + H+ [mitochondria] + histidine [cytosol]
   Genes: SLC25A2
   Evidence: PMID 14598172
   MetaNetX MNXR106288 Closed in the default model.

930. MAR06316
   citrulline [mitochondria] + histidine [cytosol] + H+ [inner mitochondria] -> citrulline [cytosol] + H+ [mitochondria] + histidine [mitochondria]
   Genes: SLC25A2
   Evidence: PMID 14598172
   MetaNetX MNXR106291 Closed in the default model.

931. MAR06318
   citrulline [cytosol] + H+ [cytosol] + ornithine [mitochondria] -> citrulline [mitochondria] + H+ [mitochondria] + ornithine [cytosol]
   Genes: SLC25A15 or SLC25A2
   Evidence: PMID 14598172 Closed in the default model.

932. MAR06317
   citrulline [mitochondria] + ornithine [cytosol] + H+ [inner mitochondria] -> citrulline [cytosol] + H+ [mitochondria] + ornithine [mitochondria]
   Genes: SLC25A15 or SLC25A2
   Evidence: PMID 14598172 Closed in the default model.

933. Amino Acid-Polyamine-Organocation (Apc) Tcdb:2.A.3.8.15
   citrulline [cytosol] + ornithine [extracellular] -> citrulline [extracellular] + ornithine [cytosol]
   Genes: SLC7A9
   Evidence: PMID 14770309, 14770310
   MetaNetX MNXR105405 Closed in the default model.

934. MAR05829
   glycine [extracellular] + Na+ [extracellular] + ornithine [cytosol] -> glycine [cytosol] + Na+ [cytosol] + ornithine [extracellular]
   Genes: SLC7A6
   Evidence: PMID 14770309, 14770310
   MetaNetX MNXR105826

935. MAR05472
   glycine [cytosol] + isoleucine [extracellular] -> glycine [extracellular] + isoleucine [cytosol]
   Genes: SLC7A5
   Evidence: PMID 14770309, 14770310
   MetaNetX MNXR105515 Closed in the default model.

936. MAR05595
   glycine [extracellular] + leucine [cytosol] + Na+ [extracellular] -> glycine [cytosol] + leucine [extracellular] + Na+ [cytosol]
   Genes: SLC7A6 or SLC7A5
   Evidence: PMID 14770309, 14770310
   MetaNetX MNXR105622 Closed in the default model.

937. MAR05632
   glycine [cytosol] + Na+ [extracellular] + serine [extracellular] -> glycine [extracellular] + Na+ [cytosol] + serine [cytosol]
   Genes: SLC7A6 or SLC7A5
   Evidence: PMID 14770309, 14770310
   MetaNetX MNXR105649 Closed in the default model.

938. MAR05596
   glycine [extracellular] + Na+ [extracellular] + proline [cytosol] -> glycine [cytosol] + Na+ [cytosol] + proline [extracellular]
   Genes: SLC7A6 or SLC7A5
   Evidence: PMID 14770309, 14770310
   MetaNetX MNXR105623 Closed in the default model.

939. MAR05647
   glycine [cytosol] + methionine [extracellular] + Na+ [extracellular] -> glycine [extracellular] + methionine [cytosol] + Na+ [cytosol]
   Genes: SLC7A6 or SLC7A5
   Evidence: PMID 14770309, 14770310
   MetaNetX MNXR105659 Closed in the default model.

940. MAR05598
   glycine [extracellular] + Na+ [extracellular] + valine [cytosol] -> glycine [cytosol] + Na+ [cytosol] + valine [extracellular]
   Genes: SLC7A6 or SLC7A5
   Evidence: PMID 14770309, 14770310
   MetaNetX MNXR105625 Closed in the default model.

941. MAR05662
   glycine [cytosol] + Na+ [extracellular] + tryptophan [extracellular] -> glycine [extracellular] + Na+ [cytosol] + tryptophan [cytosol]
   Genes: SLC7A6 or SLC7A5
   Evidence: PMID 14770309, 14770310
   MetaNetX MNXR105674 Closed in the default model.

942. MAR05599
   glycine [extracellular] + Na+ [extracellular] + threonine [cytosol] -> glycine [cytosol] + Na+ [cytosol] + threonine [extracellular]
   Genes: SLC7A6 or SLC7A5
   Evidence: PMID 14770309, 14770310
   MetaNetX MNXR105626 Closed in the default model.

943. MAR05677
   glycine [cytosol] + Na+ [extracellular] + phenylalanine [extracellular] -> glycine [extracellular] + Na+ [cytosol] + phenylalanine [cytosol]
   Genes: SLC7A6
   Evidence: PMID 14770309, 14770310
   MetaNetX MNXR105689

944. MAR05600
   glycine [extracellular] + homoserine [cytosol] + Na+ [extracellular] -> glycine [cytosol] + homoserine [extracellular] + Na+ [cytosol]
   Genes: SLC7A6 or SLC7A5
   Evidence: PMID 14770309, 14770310
   MetaNetX MNXR105627 Closed in the default model.

945. MAR05692
   glycine [cytosol] + Na+ [extracellular] + tyrosine [extracellular] -> glycine [extracellular] + Na+ [cytosol] + tyrosine [cytosol]
   Genes: SLC7A6
   Evidence: PMID 14770309, 14770310
   MetaNetX MNXR105704

946. MAR05601
   glycine [extracellular] + isoleucine [cytosol] + Na+ [extracellular] -> glycine [cytosol] + isoleucine [extracellular] + Na+ [cytosol]
   Genes: SLC7A6 or SLC7A5
   Evidence: PMID 14770309, 14770310
   MetaNetX MNXR105628 Closed in the default model.

947. MAR05722
   glycine [cytosol] + leucine [extracellular] + Na+ [extracellular] -> glycine [extracellular] + leucine [cytosol] + Na+ [cytosol]
   Genes: SLC7A6
   Evidence: PMID 14770309, 14770310
   MetaNetX MNXR105729

948. MAR05827
   glycine [extracellular] + lysine [cytosol] + Na+ [extracellular] -> glycine [cytosol] + lysine [extracellular] + Na+ [cytosol]
   Genes: SLC7A6
   Evidence: PMID 14770309, 14770310
   MetaNetX MNXR105824

949. MAR05737
   glycine [cytosol] + Na+ [extracellular] + proline [extracellular] -> glycine [extracellular] + Na+ [cytosol] + proline [cytosol]
   Genes: SLC7A6
   Evidence: PMID 14770309, 14770310
   MetaNetX MNXR105744

950. MAR05830
   glycine [extracellular] + histidine [cytosol] + Na+ [extracellular] -> glycine [cytosol] + histidine [extracellular] + Na+ [cytosol]
   Genes: SLC7A6
   Evidence: PMID 14770309, 14770310
   MetaNetX MNXR105827

951. MAR05767
   glycine [cytosol] + Na+ [extracellular] + valine [extracellular] -> glycine [extracellular] + Na+ [cytosol] + valine [cytosol]
   Genes: SLC7A6
   Evidence: PMID 14770309, 14770310
   MetaNetX MNXR105769

952. MAR06371
   glycine [extracellular] + H+ [extracellular] -> glycine [cytosol] + H+ [cytosol]
   Genes: SLC36A1 or SLC36A4 or SLC36A3 or SLC36A2
   Evidence: PMID 12748860
   Rhea 28901, 28899; MetaNetX MNXR100368 Closed in the default model.

953. MAR05782
   glycine [cytosol] + Na+ [extracellular] + threonine [extracellular] -> glycine [extracellular] + Na+ [cytosol] + threonine [cytosol]
   Genes: SLC7A6
   Evidence: PMID 14770309, 14770310
   MetaNetX MNXR105784

954. MAR07644
   D-alanine [cytosol] + glycine [extracellular] <-> D-alanine [extracellular] + glycine [cytosol]
   Genes: SLC7A10 and SLC3A2
   MetaNetX MNXR95686

955. MAR07643
   D-alanine [cytosol] + glutamine [extracellular] <-> D-alanine [extracellular] + glutamine [cytosol]
   Genes: SLC7A10 and SLC3A2
   MetaNetX MNXR95685

956. MAR07645
   D-alanine [extracellular] + H+ [extracellular] -> D-alanine [cytosol] + H+ [cytosol]
   Genes: SLC36A1
   Rhea 28905, 28903; MetaNetX MNXR97135 Closed in the default model.

957. MAR07646
   D-alanine [cytosol] -> D-alanine [peroxisome]
   Genes: SLC36A1
   MetaNetX MNXR95702 Closed in the default model.

958. MAR09190
   D-alanine [extracellular] -> D-alanine [cytosol]
   Genes: SLC7A10 and SLC3A2

959. MAR05497
   glutamine [cytosol] + threonine [extracellular] -> glutamine [extracellular] + threonine [cytosol]
   Genes: SLC7A5 or SLC7A10 or SLC3A2
   Evidence: PMID 14770309, 14770310
   MetaNetX MNXR104840 Closed in the default model.

960. MAR05625
   glutamine [extracellular] + leucine [cytosol] + Na+ [extracellular] -> glutamine [cytosol] + leucine [extracellular] + Na+ [cytosol]
   Genes: SLC7A6 or SLC7A5
   Evidence: PMID 14770309, 14770310
   MetaNetX MNXR105644 Closed in the default model.

961. MAR05498
   glutamine [cytosol] + homoserine [extracellular] -> glutamine [extracellular] + homoserine [cytosol]
   Genes: SLC7A5
   Evidence: PMID 14770309, 14770310
   MetaNetX MNXR105537 Closed in the default model.

962. MAR05626
   glutamine [extracellular] + Na+ [extracellular] + proline [cytosol] -> glutamine [cytosol] + Na+ [cytosol] + proline [extracellular]
   Genes: SLC7A6 or SLC7A5
   Evidence: PMID 14770309, 14770310
   MetaNetX MNXR105645 Closed in the default model.

963. MAR05499
   glutamine [cytosol] + isoleucine [extracellular] -> glutamine [extracellular] + isoleucine [cytosol]
   Genes: SLC7A5
   Evidence: PMID 14770309, 14770310
   MetaNetX MNXR105538 Closed in the default model.

964. MAR05628
   glutamine [extracellular] + Na+ [extracellular] + valine [cytosol] -> glutamine [cytosol] + Na+ [cytosol] + valine [extracellular]
   Genes: SLC7A6 or SLC7A5
   Evidence: PMID 14770309, 14770310
   MetaNetX MNXR105646 Closed in the default model.

965. MAR05634
   glutamine [cytosol] + Na+ [extracellular] + serine [extracellular] -> glutamine [extracellular] + Na+ [cytosol] + serine [cytosol]
   Genes: SLC7A6 or SLC1A5
   Evidence: PMID 14770309, 14770310
   MetaNetX MNXR104340

966. MAR05629
   glutamine [extracellular] + Na+ [extracellular] + threonine [cytosol] -> glutamine [cytosol] + Na+ [cytosol] + threonine [extracellular]
   Genes: SLC7A6 or SLC1A5
   Evidence: PMID 14770309, 14770310
   MetaNetX MNXR100255

967. MAR05649
   glutamine [cytosol] + methionine [extracellular] + Na+ [extracellular] -> glutamine [extracellular] + methionine [cytosol] + Na+ [cytosol]
   Genes: SLC7A6 or SLC7A5
   Evidence: PMID 14770309, 14770310
   MetaNetX MNXR105661 Closed in the default model.

968. MAR05630
   glutamine [extracellular] + homoserine [cytosol] + Na+ [extracellular] -> glutamine [cytosol] + homoserine [extracellular] + Na+ [cytosol]
   Genes: SLC7A6 or SLC7A5
   Evidence: PMID 14770309, 14770310
   MetaNetX MNXR105647 Closed in the default model.

969. MAR05664
   glutamine [cytosol] + Na+ [extracellular] + tryptophan [extracellular] -> glutamine [extracellular] + Na+ [cytosol] + tryptophan [cytosol]
   Genes: SLC7A6 or SLC7A5
   Evidence: PMID 14770309, 14770310
   MetaNetX MNXR105676 Closed in the default model.

970. MAR05631
   glutamine [extracellular] + isoleucine [cytosol] + Na+ [extracellular] -> glutamine [cytosol] + isoleucine [extracellular] + Na+ [cytosol]
   Genes: SLC7A6 or SLC7A5
   Evidence: PMID 14770309, 14770310
   MetaNetX MNXR105648 Closed in the default model.

971. MAR05679
   glutamine [cytosol] + Na+ [extracellular] + phenylalanine [extracellular] -> glutamine [extracellular] + Na+ [cytosol] + phenylalanine [cytosol]
   Genes: SLC7A6
   Evidence: PMID 14770309, 14770310
   MetaNetX MNXR105691

972. MAR05837
   glutamine [extracellular] + lysine [cytosol] + Na+ [extracellular] -> glutamine [cytosol] + lysine [extracellular] + Na+ [cytosol]
   Genes: SLC7A6
   Evidence: PMID 14770309, 14770310
   MetaNetX MNXR105834

973. MAR05694
   glutamine [cytosol] + Na+ [extracellular] + tyrosine [extracellular] -> glutamine [extracellular] + Na+ [cytosol] + tyrosine [cytosol]
   Genes: SLC7A6
   Evidence: PMID 14770309, 14770310
   MetaNetX MNXR105706

974. MAR05839
   glutamine [extracellular] + Na+ [extracellular] + ornithine [cytosol] -> glutamine [cytosol] + Na+ [cytosol] + ornithine [extracellular]
   Genes: SLC7A6
   Evidence: PMID 14770309, 14770310
   MetaNetX MNXR105836

975. MAR05724
   glutamine [cytosol] + leucine [extracellular] + Na+ [extracellular] -> glutamine [extracellular] + leucine [cytosol] + Na+ [cytosol]
   Genes: SLC7A6
   Evidence: PMID 14770309, 14770310
   MetaNetX MNXR105731

976. MAR05840
   glutamine [extracellular] + histidine [cytosol] + Na+ [extracellular] -> glutamine [cytosol] + histidine [extracellular] + Na+ [cytosol]
   Genes: SLC7A6
   Evidence: PMID 14770309, 14770310
   MetaNetX MNXR105837

977. MAR05739
   glutamine [cytosol] + Na+ [extracellular] + proline [extracellular] -> glutamine [extracellular] + Na+ [cytosol] + proline [cytosol]
   Genes: SLC7A6
   Evidence: PMID 14770309, 14770310
   MetaNetX MNXR105746

978. MAR06380
   glutamine [extracellular] + H+ [cytosol] + Na+ [extracellular] -> glutamine [cytosol] + H+ [extracellular] + Na+ [cytosol]
   Genes: SLC38A5 or SLC38A1 or SLC38A2 or SLC38A4 or SLC6A14
   Evidence: PMID 12845534
   MetaNetX MNXR100261 Closed in the default model.

979. MAR05769
   glutamine [cytosol] + Na+ [extracellular] + valine [extracellular] -> glutamine [extracellular] + Na+ [cytosol] + valine [cytosol]
   Genes: SLC7A6
   Evidence: PMID 14770309, 14770310
   MetaNetX MNXR105771

980. MAR08733
   D-serine [cytosol] + glutamine [extracellular] <-> D-serine [extracellular] + glutamine [cytosol]
   Genes: SLC7A10 and SLC3A2
   MetaNetX MNXR104336

981. MAR08734
   D-serine [cytosol] + glycine [extracellular] <-> D-serine [extracellular] + glycine [cytosol]
   Genes: SLC7A10 and SLC3A2
   MetaNetX MNXR104337

982. MAR09191
   D-serine [extracellular] -> D-serine [cytosol]
   Genes: SLC7A10 and SLC3A2
   Rhea 29457, 29455

983. MAR05797
   glycine [cytosol] + homoserine [extracellular] + Na+ [extracellular] -> glycine [extracellular] + homoserine [cytosol] + Na+ [cytosol]
   Genes: SLC7A6
   Evidence: PMID 14770309, 14770310
   MetaNetX MNXR105794

984. MAR09606
   glycine [extracellular] + H+ [cytosol] + Na+ [extracellular] -> glycine [cytosol] + H+ [extracellular] + Na+ [cytosol]
   Genes: SLC38A5

985. MAR05812
   glycine [cytosol] + isoleucine [extracellular] + Na+ [extracellular] -> glycine [extracellular] + isoleucine [cytosol] + Na+ [cytosol]
   Genes: SLC7A6
   Evidence: PMID 14770309, 14770310
   MetaNetX MNXR105809

986. MAR09616
   chloride [extracellular] + glycine [extracellular] + Na+ [extracellular] -> chloride [cytosol] + glycine [cytosol] + Na+ [cytosol]
   Genes: SLC6A5 or SLC6A9 Closed in the default model.

987. MAR05907
   glycine [cytosol] + lysine [extracellular] -> glycine [extracellular] + lysine [cytosol]
   Genes: SLC7A9 and SLC7A6 and SLC3A1
   Evidence: PMID 14770309, 14770310
   MetaNetX MNXR105903

988. MAR05579
   lysine [cytosol] + ornithine [extracellular] -> lysine [extracellular] + ornithine [cytosol]
   Genes: SLC7A6 or SLC7A5
   Evidence: PMID 14770309, 14770310
   MetaNetX MNXR105607 Closed in the default model.

989. MAR05071
   lysine [extracellular] -> lysine [cytosol]
   Genes: SLC7A2 or SLC38A4 or SLC7A1 or SLC7A3
   Evidence: PMID 17466261, 7718542, 10049700, 10072483, 10391915, 10574970, 11004451, 11311135, 11389679, 11557028, 11564694, 11742812, 11827462, 12117417, 12824232, 14574404, 14770310, 7690540, 9751058, 9759917, 12883891, 16288981, 1904693, 4424190, 6432599, 9868191, 15465786, 16082501
   MetaNetX MNXR101269 Closed in the default model.

990. MAR05842
   lysine [cytosol] + Na+ [extracellular] + serine [extracellular] -> lysine [extracellular] + Na+ [cytosol] + serine [cytosol]
   Genes: SLC7A6 or SLC3A1 or SLC7A7
   Evidence: PMID 14770309, 14770310
   MetaNetX MNXR104345 Closed in the default model.

991. MAR05580
   histidine [cytosol] + lysine [extracellular] -> histidine [extracellular] + lysine [cytosol]
   Genes: SLC7A6 or SLC7A5
   Evidence: PMID 14770309, 14770310
   MetaNetX MNXR105608 Closed in the default model.

992. MAR05333
   histidine [extracellular] + Na+ [extracellular] -> histidine [cytosol] + Na+ [cytosol]
   Genes: SLC38A2 or SLC38A4 or SLC6A14
   Evidence: PMID 10823827, 12845534
   MetaNetX MNXR100646 Closed in the default model.

993. MAR05070
   histidine [cytosol] -> histidine [extracellular]
   Genes: (SLC7A8 and SLC3A2) or SLC7A2 or SLC7A5 or SLC36A1 or SLC7A1 or SLC43A1 or SLC7A7 or SLC7A3 or SLC43A2
   Evidence: PMID 14770310, 11004451, 15465786, 16082501, 17466261, 7718542, 10049700, 10072483, 10391915, 10574970, 11311135, 11389679, 11557028, 11564694, 11742812, 11827462, 12117417, 12824232, 14574404, 7690540, 9751058, 9759917, 12883891, 16288981, 1904693, 4424190, 6432599, 9868191
   MetaNetX MNXR100649 Closed in the default model.

994. MAR05335
   H+ [cytosol] + histidine [extracellular] + 2 Na+ [extracellular] -> H+ [extracellular] + histidine [cytosol] + 2 Na+ [cytosol]
   Genes: SLC38A3
   MetaNetX MNXR100648 Closed in the default model.

995. MAR05585
   histidine [cytosol] + ornithine [extracellular] -> histidine [extracellular] + ornithine [cytosol]
   Genes: SLC7A6 or SLC7A5
   Evidence: PMID 14770309, 14770310
   MetaNetX MNXR105612 Closed in the default model.

996. MAR05955
   glycine [cytosol] + histidine [extracellular] -> glycine [extracellular] + histidine [cytosol]
   Genes: SLC7A9 and SLC7A6 and SLC3A1
   Evidence: PMID 14770309, 14770310
   MetaNetX MNXR105949 Closed in the default model.

997. MAR05845
   histidine [cytosol] + Na+ [extracellular] + serine [extracellular] -> histidine [extracellular] + Na+ [cytosol] + serine [cytosol]
   Genes: SLC7A6
   Evidence: PMID 14770309, 14770310
   MetaNetX MNXR105841

998. MAR05956
   alanine [cytosol] + histidine [extracellular] -> alanine [extracellular] + histidine [cytosol]
   Genes: SLC7A9 and SLC7A6 and SLC3A1
   Evidence: PMID 14770309, 14770310
   MetaNetX MNXR105950 Closed in the default model.

999. MAR05850
   histidine [cytosol] + methionine [extracellular] + Na+ [extracellular] -> histidine [extracellular] + methionine [cytosol] + Na+ [cytosol]
   Genes: SLC7A6
   Evidence: PMID 14770309, 14770310
   MetaNetX MNXR105846

1000. MAR05957
   glutamine [cytosol] + histidine [extracellular] -> glutamine [extracellular] + histidine [cytosol]
   Genes: SLC7A9 and SLC7A6 and SLC3A1
   Evidence: PMID 14770309, 14770310
   MetaNetX MNXR105951

1001. Transport of L-Glutamine by Atb0 Transporter
   chloride [extracellular] + glutamine [extracellular] + 2 Na+ [extracellular] -> chloride [cytosol] + glutamine [cytosol] + 2 Na+ [cytosol]
   Genes: SLC6A14
   Evidence: PMID 18195088
   MetaNetX MNXR100248 Closed in the default model.

1002. MAR05784
   glutamine [cytosol] + Na+ [extracellular] + threonine [extracellular] -> glutamine [extracellular] + Na+ [cytosol] + threonine [cytosol]
   Genes: SLC7A6 or SLC1A5
   Evidence: PMID 14770309, 14770310
   MetaNetX MNXR104839

1003. Glutamine Transport by B0At3
   chloride [extracellular] + glutamine [extracellular] + Na+ [extracellular] -> chloride [cytosol] + glutamine [cytosol] + Na+ [cytosol]
   Genes: CLTRN and SLC6A18 Closed in the default model.

1004. MAR05799
   glutamine [cytosol] + homoserine [extracellular] + Na+ [extracellular] -> glutamine [extracellular] + homoserine [cytosol] + Na+ [cytosol]
   Genes: SLC7A6
   Evidence: PMID 14770309, 14770310
   MetaNetX MNXR105796

1005. MAR05510
   homoserine [cytosol] + serine [extracellular] -> homoserine [extracellular] + serine [cytosol]
   Genes: SLC7A5
   Evidence: PMID 14770309, 14770310
   MetaNetX MNXR105549 Closed in the default model.

1006. MAR05800
   homoserine [extracellular] + Na+ [extracellular] + serine [cytosol] -> homoserine [cytosol] + Na+ [cytosol] + serine [extracellular]
   Genes: SLC7A6
   Evidence: PMID 14770309, 14770310
   MetaNetX MNXR105797

1007. MAR05521
   homoserine [cytosol] + methionine [extracellular] -> homoserine [extracellular] + methionine [cytosol]
   Genes: SLC7A5
   Evidence: PMID 14770309, 14770310
   MetaNetX MNXR105559 Closed in the default model.

1008. MAR05801
   homoserine [extracellular] + methionine [cytosol] + Na+ [extracellular] -> homoserine [cytosol] + methionine [extracellular] + Na+ [cytosol]
   Genes: SLC7A6
   Evidence: PMID 14770309, 14770310
   MetaNetX MNXR105798

1009. MAR05531
   homoserine [cytosol] + tryptophan [extracellular] -> homoserine [extracellular] + tryptophan [cytosol]
   Genes: SLC7A5 or ABCA1
   Evidence: PMID 14770309, 14770310
   MetaNetX MNXR105569 Closed in the default model.

1010. MAR05802
   homoserine [extracellular] + Na+ [extracellular] + tryptophan [cytosol] -> homoserine [cytosol] + Na+ [cytosol] + tryptophan [extracellular]
   Genes: SLC7A6
   Evidence: PMID 14770309, 14770310
   MetaNetX MNXR105799

1011. MAR05540
   homoserine [cytosol] + phenylalanine [extracellular] -> homoserine [extracellular] + phenylalanine [cytosol]
   Genes: SLC7A5 or ABCA1
   Evidence: PMID 14770309, 14770310
   MetaNetX MNXR105572 Closed in the default model.

1012. MAR05803
   homoserine [extracellular] + Na+ [extracellular] + phenylalanine [cytosol] -> homoserine [cytosol] + Na+ [cytosol] + phenylalanine [extracellular]
   Genes: SLC7A6
   Evidence: PMID 14770309, 14770310
   MetaNetX MNXR105800

1013. MAR05548
   homoserine [cytosol] + tyrosine [extracellular] -> homoserine [extracellular] + tyrosine [cytosol]
   Genes: SLC7A5
   Evidence: PMID 14770309, 14770310
   MetaNetX MNXR105579 Closed in the default model.

1014. MAR05804
   homoserine [extracellular] + Na+ [extracellular] + tyrosine [cytosol] -> homoserine [cytosol] + Na+ [cytosol] + tyrosine [extracellular]
   Genes: SLC7A6
   Evidence: PMID 14770309, 14770310
   MetaNetX MNXR105801

1015. MAR05561
   homoserine [cytosol] + leucine [extracellular] -> homoserine [extracellular] + leucine [cytosol]
   Genes: SLC7A5
   Evidence: PMID 14770309, 14770310
   MetaNetX MNXR105591 Closed in the default model.

1016. MAR05805
   cysteine [cytosol] + homoserine [extracellular] + Na+ [extracellular] -> cysteine [extracellular] + homoserine [cytosol] + Na+ [cytosol]
   Genes: SLC7A6
   Evidence: PMID 14770309, 14770310
   MetaNetX MNXR105802

1017. MAR06377
   cysteine [extracellular] + Na+ [extracellular] -> cysteine [cytosol] + Na+ [cytosol]
   Genes: SLC6A15 or SLC1A5 or SLC1A4 or SLC38A4 or SLC6A19 or SLC6A14
   Evidence: PMID 12845534, 10823827, 11452978, 15632147
   MetaNetX MNXR97028 Closed in the default model.

1018. MAR05775
   cysteine [cytosol] + Na+ [extracellular] + valine [extracellular] -> cysteine [extracellular] + Na+ [cytosol] + valine [cytosol]
   Genes: SLC7A6
   Evidence: PMID 14770309, 14770310
   MetaNetX MNXR105777

1019. MAR09599
   chloride [extracellular] + cysteine [extracellular] + 2 Na+ [extracellular] -> chloride [cytosol] + cysteine [cytosol] + 2 Na+ [cytosol]
   Genes: SLC6A9 or SLC6A14 Closed in the default model.

1020. MAR05790
   cysteine [cytosol] + Na+ [extracellular] + threonine [extracellular] -> cysteine [extracellular] + Na+ [cytosol] + threonine [cytosol]
   Genes: SLC7A6 or SLC1A5 or SLC1A4
   Evidence: PMID 14770309, 14770310
   MetaNetX MNXR104838 Closed in the default model.

1021. Transport of L-Cysteine with Symport of Sodium And Antiport of Proton by Snat5 Transporter
   cysteine [extracellular] + H+ [cytosol] + Na+ [extracellular] <-> cysteine [cytosol] + H+ [extracellular] + Na+ [cytosol]
   Genes: SLC38A5
   Evidence: PMID 12845534, 4652039, 18195088
   MetaNetX MNXR97010

1022. MAR05820
   cysteine [cytosol] + isoleucine [extracellular] + Na+ [extracellular] -> cysteine [extracellular] + isoleucine [cytosol] + Na+ [cytosol]
   Genes: SLC7A6
   Evidence: PMID 14770309, 14770310
   MetaNetX MNXR105817

1023. Cysteine Transport by B0At3
   chloride [extracellular] + cysteine [extracellular] + Na+ [extracellular] -> chloride [cytosol] + cysteine [cytosol] + Na+ [cytosol]
   Genes: CLTRN and SLC6A18 Closed in the default model.

1024. MAR05915
   cysteine [cytosol] + lysine [extracellular] -> cysteine [extracellular] + lysine [cytosol]
   Genes: SLC7A9 and SLC7A6 and SLC3A1
   Evidence: PMID 14770309, 14770310
   MetaNetX MNXR105911 Closed in the default model.

1025. MAR05847
   lysine [cytosol] + methionine [extracellular] + Na+ [extracellular] -> lysine [extracellular] + methionine [cytosol] + Na+ [cytosol]
   Genes: SLC7A6
   Evidence: PMID 14770309, 14770310
   MetaNetX MNXR105843

1026. MAR05908
   alanine [cytosol] + lysine [extracellular] -> alanine [extracellular] + lysine [cytosol]
   Genes: SLC7A9 and SLC7A6 and SLC3A1
   Evidence: PMID 14770309, 14770310
   MetaNetX MNXR105904 Closed in the default model.

1027. MAR05852
   lysine [cytosol] + Na+ [extracellular] + tryptophan [extracellular] -> lysine [extracellular] + Na+ [cytosol] + tryptophan [cytosol]
   Genes: SLC7A6
   Evidence: PMID 14770309, 14770310
   MetaNetX MNXR105848

1028. MAR05909
   glutamine [cytosol] + lysine [extracellular] -> glutamine [extracellular] + lysine [cytosol]
   Genes: SLC7A9 and SLC7A6 and SLC3A1
   Evidence: PMID 14770309, 14770310
   MetaNetX MNXR105905 Closed in the default model.

1029. MAR05857
   lysine [cytosol] + Na+ [extracellular] + phenylalanine [extracellular] -> lysine [extracellular] + Na+ [cytosol] + phenylalanine [cytosol]
   Genes: SLC7A6
   Evidence: PMID 14770309, 14770310
   MetaNetX MNXR105853

1030. MAR05910
   lysine [extracellular] + serine [cytosol] -> lysine [cytosol] + serine [extracellular]
   Genes: SLC7A9 and SLC7A6 and SLC3A1
   Evidence: PMID 14770309, 14770310
   MetaNetX MNXR105906 Closed in the default model.

1031. MAR05862
   lysine [cytosol] + Na+ [extracellular] + tyrosine [extracellular] -> lysine [extracellular] + Na+ [cytosol] + tyrosine [cytosol]
   Genes: SLC7A6
   Evidence: PMID 14770309, 14770310
   MetaNetX MNXR105858

1032. MAR05911
   lysine [extracellular] + methionine [cytosol] -> lysine [cytosol] + methionine [extracellular]
   Genes: SLC7A9 and SLC7A6 and SLC3A1
   Evidence: PMID 14770309, 14770310
   MetaNetX MNXR105907 Closed in the default model.

1033. MAR05872
   leucine [extracellular] + lysine [cytosol] + Na+ [extracellular] -> leucine [cytosol] + lysine [extracellular] + Na+ [cytosol]
   Genes: SLC7A6
   Evidence: PMID 14770309, 14770310
   MetaNetX MNXR105868

1034. MAR05516
   leucine [cytosol] + methionine [extracellular] <-> leucine [extracellular] + methionine [cytosol]
   Genes: SLC7A5 and SLC3A2
   Evidence: PMID 14770309, 14770310
   MetaNetX MNXR101477

1035. MAR05562
   isoleucine [cytosol] + leucine [extracellular] -> isoleucine [extracellular] + leucine [cytosol]
   Genes: SLC7A5
   Evidence: PMID 14770309, 14770310
   MetaNetX MNXR100817 Closed in the default model.

1036. MAR05316
   isoleucine [extracellular] + Na+ [extracellular] -> isoleucine [cytosol] + Na+ [cytosol]
   Genes: SLC6A15 or SLC6A19 or SLC6A14
   Evidence: PMID 12930836, 17322374
   MetaNetX MNXR100823 Closed in the default model.

1037. MAR05092
   isoleucine [cytosol] -> isoleucine [extracellular]
   Genes: (SLC7A8 and SLC3A2) or SLC7A2 or SLC7A5 or SLC36A1 or SLC7A1 or SLC43A1 or SLC7A7 or SLC7A3 or SLC43A2
   Evidence: PMID 12930836, 16288981, 911815, 10049700, 10574970, 11389679, 11557028, 11564694, 12824232, 14574404
   MetaNetX MNXR100824 Closed in the default model.

1038. MAR05532
   isoleucine [cytosol] + tryptophan [extracellular] <-> isoleucine [extracellular] + tryptophan [cytosol]
   Genes: SLC7A5 or ABCA1
   Evidence: PMID 14770309, 14770310
   MetaNetX MNXR105570

1039. MAR05577
   homoserine [cytosol] + isoleucine [extracellular] -> homoserine [extracellular] + isoleucine [cytosol]
   Genes: SLC7A5
   Evidence: PMID 14770309, 14770310
   MetaNetX MNXR105606 Closed in the default model.

1040. MAR05806
   homoserine [extracellular] + leucine [cytosol] + Na+ [extracellular] -> homoserine [cytosol] + leucine [extracellular] + Na+ [cytosol]
   Genes: SLC7A6
   Evidence: PMID 14770309, 14770310
   MetaNetX MNXR105803

1041. MAR05566
   homoserine [cytosol] + proline [extracellular] -> homoserine [extracellular] + proline [cytosol]
   Genes: SLC7A5
   Evidence: PMID 14770309, 14770310
   MetaNetX MNXR105595 Closed in the default model.

1042. MAR05807
   homoserine [extracellular] + Na+ [extracellular] + proline [cytosol] -> homoserine [cytosol] + Na+ [cytosol] + proline [extracellular]
   Genes: SLC7A6
   Evidence: PMID 14770309, 14770310
   MetaNetX MNXR105804

1043. MAR05573
   homoserine [cytosol] + valine [extracellular] -> homoserine [extracellular] + valine [cytosol]
   Genes: SLC7A5
   Evidence: PMID 14770309, 14770310
   MetaNetX MNXR105602 Closed in the default model.

1044. MAR05808
   asparagine [cytosol] + homoserine [extracellular] + Na+ [extracellular] -> asparagine [extracellular] + homoserine [cytosol] + Na+ [cytosol]
   Genes: SLC7A6
   Evidence: PMID 14770309, 14770310
   MetaNetX MNXR105805

1045. MAR05575
   homoserine [cytosol] + threonine [extracellular] -> homoserine [extracellular] + threonine [cytosol]
   Genes: SLC7A5
   Evidence: PMID 14770309, 14770310
   MetaNetX MNXR105604 Closed in the default model.

1046. MAR05809
   homoserine [extracellular] + Na+ [extracellular] + valine [cytosol] -> homoserine [cytosol] + Na+ [cytosol] + valine [extracellular]
   Genes: SLC7A6
   Evidence: PMID 14770309, 14770310
   MetaNetX MNXR105806

1047. MAR05645
   homoserine [cytosol] + Na+ [extracellular] + serine [extracellular] -> homoserine [extracellular] + Na+ [cytosol] + serine [cytosol]
   Genes: SLC7A6 or SLC7A5
   Evidence: PMID 14770309, 14770310
   MetaNetX MNXR105657 Closed in the default model.

1048. MAR05810
   homoserine [extracellular] + Na+ [extracellular] + threonine [cytosol] -> homoserine [cytosol] + Na+ [cytosol] + threonine [extracellular]
   Genes: SLC7A6
   Evidence: PMID 14770309, 14770310
   MetaNetX MNXR105807

1049. MAR05660
   homoserine [cytosol] + methionine [extracellular] + Na+ [extracellular] -> homoserine [extracellular] + methionine [cytosol] + Na+ [cytosol]
   Genes: SLC7A6 or SLC7A5
   Evidence: PMID 14770309, 14770310
   MetaNetX MNXR105672 Closed in the default model.

1050. MAR05811
   homoserine [extracellular] + isoleucine [cytosol] + Na+ [extracellular] -> homoserine [cytosol] + isoleucine [extracellular] + Na+ [cytosol]
   Genes: SLC7A6
   Evidence: PMID 14770309, 14770310
   MetaNetX MNXR105808

1051. MAR05675
   homoserine [cytosol] + Na+ [extracellular] + tryptophan [extracellular] -> homoserine [extracellular] + Na+ [cytosol] + tryptophan [cytosol]
   Genes: SLC7A6 or SLC7A5
   Evidence: PMID 14770309, 14770310
   MetaNetX MNXR105687 Closed in the default model.

1052. MAR05897
   homoserine [extracellular] + lysine [cytosol] + Na+ [extracellular] -> homoserine [cytosol] + lysine [extracellular] + Na+ [cytosol]
   Genes: SLC7A6
   Evidence: PMID 14770309, 14770310
   MetaNetX MNXR105893

1053. MAR05690
   homoserine [cytosol] + Na+ [extracellular] + phenylalanine [extracellular] -> homoserine [extracellular] + Na+ [cytosol] + phenylalanine [cytosol]
   Genes: SLC7A6
   Evidence: PMID 14770309, 14770310
   MetaNetX MNXR105702

1054. MAR05899
   homoserine [extracellular] + Na+ [extracellular] + ornithine [cytosol] -> homoserine [cytosol] + Na+ [cytosol] + ornithine [extracellular]
   Genes: SLC7A6
   Evidence: PMID 14770309, 14770310
   MetaNetX MNXR105895

1055. MAR05705
   homoserine [cytosol] + Na+ [extracellular] + tyrosine [extracellular] -> homoserine [extracellular] + Na+ [cytosol] + tyrosine [cytosol]
   Genes: SLC7A6
   Evidence: PMID 14770309, 14770310
   MetaNetX MNXR105717

1056. MAR05900
   histidine [cytosol] + homoserine [extracellular] + Na+ [extracellular] -> histidine [extracellular] + homoserine [cytosol] + Na+ [cytosol]
   Genes: SLC7A6
   Evidence: PMID 14770309, 14770310
   MetaNetX MNXR105896

1057. MAR05958
   histidine [extracellular] + serine [cytosol] -> histidine [cytosol] + serine [extracellular]
   Genes: SLC7A9 and SLC7A6 and SLC3A1
   Evidence: PMID 14770309, 14770310
   MetaNetX MNXR105952 Closed in the default model.

1058. MAR05855
   histidine [cytosol] + Na+ [extracellular] + tryptophan [extracellular] -> histidine [extracellular] + Na+ [cytosol] + tryptophan [cytosol]
   Genes: SLC7A6
   Evidence: PMID 14770309, 14770310
   MetaNetX MNXR105851

1059. MAR05959
   histidine [extracellular] + methionine [cytosol] -> histidine [cytosol] + methionine [extracellular]
   Genes: SLC7A9 and SLC7A6 and SLC3A1
   Evidence: PMID 14770309, 14770310
   MetaNetX MNXR105953 Closed in the default model.

1060. MAR05860
   histidine [cytosol] + Na+ [extracellular] + phenylalanine [extracellular] -> histidine [extracellular] + Na+ [cytosol] + phenylalanine [cytosol]
   Genes: SLC7A6
   Evidence: PMID 14770309, 14770310
   MetaNetX MNXR105856

1061. MAR05960
   histidine [extracellular] + tryptophan [cytosol] -> histidine [cytosol] + tryptophan [extracellular]
   Genes: SLC7A9 and SLC7A6 and SLC3A1
   Evidence: PMID 14770309, 14770310
   MetaNetX MNXR105954 Closed in the default model.

1062. MAR05865
   histidine [cytosol] + Na+ [extracellular] + tyrosine [extracellular] -> histidine [extracellular] + Na+ [cytosol] + tyrosine [cytosol]
   Genes: SLC7A6
   Evidence: PMID 14770309, 14770310
   MetaNetX MNXR105861

1063. MAR05961
   histidine [extracellular] + phenylalanine [cytosol] -> histidine [cytosol] + phenylalanine [extracellular]
   Genes: SLC7A9 and SLC7A6 and SLC3A1
   Evidence: PMID 14770309, 14770310
   MetaNetX MNXR105955 Closed in the default model.

1064. MAR05875
   histidine [cytosol] + leucine [extracellular] + Na+ [extracellular] -> histidine [extracellular] + leucine [cytosol] + Na+ [cytosol]
   Genes: SLC7A6
   Evidence: PMID 14770309, 14770310
   MetaNetX MNXR105871

1065. MAR05962
   histidine [extracellular] + tyrosine [cytosol] -> histidine [cytosol] + tyrosine [extracellular]
   Genes: SLC7A9 and SLC7A6 and SLC3A1
   Evidence: PMID 14770309, 14770310
   MetaNetX MNXR105956 Closed in the default model.

1066. MAR05880
   histidine [cytosol] + Na+ [extracellular] + proline [extracellular] -> histidine [extracellular] + Na+ [cytosol] + proline [cytosol]
   Genes: SLC7A6
   Evidence: PMID 14770309, 14770310
   MetaNetX MNXR105876

1067. MAR05963
   cysteine [cytosol] + histidine [extracellular] -> cysteine [extracellular] + histidine [cytosol]
   Genes: SLC7A9 and SLC7A6 and SLC3A1
   Evidence: PMID 14770309, 14770310
   MetaNetX MNXR105957 Closed in the default model.

1068. MAR05890
   histidine [cytosol] + Na+ [extracellular] + valine [extracellular] -> histidine [extracellular] + Na+ [cytosol] + valine [cytosol]
   Genes: SLC7A6
   Evidence: PMID 14770309, 14770310
   MetaNetX MNXR105886

1069. MAR05964
   histidine [extracellular] + leucine [cytosol] -> histidine [cytosol] + leucine [extracellular]
   Genes: SLC7A9 and SLC7A6 and SLC3A1
   Evidence: PMID 14770309, 14770310
   MetaNetX MNXR105958 Closed in the default model.

1070. MAR05895
   histidine [cytosol] + Na+ [extracellular] + threonine [extracellular] -> histidine [extracellular] + Na+ [cytosol] + threonine [cytosol]
   Genes: SLC7A6
   Evidence: PMID 14770309, 14770310
   MetaNetX MNXR105891

1071. MAR05965
   histidine [extracellular] + proline [cytosol] -> histidine [cytosol] + proline [extracellular]
   Genes: SLC7A9 and SLC7A6 and SLC3A1
   Evidence: PMID 14770309, 14770310
   MetaNetX MNXR105959 Closed in the default model.

1072. MAR05905
   histidine [cytosol] + isoleucine [extracellular] + Na+ [extracellular] -> histidine [extracellular] + isoleucine [cytosol] + Na+ [cytosol]
   Genes: SLC7A6
   Evidence: PMID 14770309, 14770310
   MetaNetX MNXR105901

1073. MAR05966
   asparagine [cytosol] + histidine [extracellular] -> asparagine [extracellular] + histidine [cytosol]
   Genes: SLC7A9 and SLC7A6 and SLC3A1
   Evidence: PMID 14770309, 14770310
   MetaNetX MNXR105960 Closed in the default model.

1074. MAR06303
   H+ [cytosol] + histidine [cytosol] + lysine [mitochondria] -> H+ [mitochondria] + histidine [mitochondria] + lysine [cytosol]
   Genes: SLC25A2
   Evidence: PMID 14598172
   MetaNetX MNXR106277 Closed in the default model.

1075. MAR06304
   histidine [mitochondria] + lysine [cytosol] + H+ [inner mitochondria] -> H+ [mitochondria] + histidine [cytosol] + lysine [mitochondria]
   Genes: SLC25A2
   Evidence: PMID 14598172
   MetaNetX MNXR106285 Closed in the default model.